Path2Models BMID000000141262: Valine, leucine and isoleucine biosynthesis
Organism: Zymomonas mobilis subsp. mobilis (strain ATCC 31821 / ZM4 / CP4)
24 reactions and 12 genes.
The model assigns no subsystems; reactions are grouped by the KEGG pathway of their KEGG reaction, so a group may be only a fragment of its pathway. Arrows are two-way because the pipeline did not curate directions.

1. R03898 (MNXR15483_i), EC 4.2.1.35
   H2O + citraconate(2-) <=> D-erythro-3-methylmalate(2-)  (intracellular)
   Genes: ZMO0105 or ZMO0106
   KEGG R03898

2. (2R,3S)-3-methylmalate:NAD+ oxidoreductase (MNXR14719_i), EC 1.1.1.85, 1.1.1.n5
   NADH(2-) + CO(2) + 2-oxobutanoate <=> D-erythro-3-methylmalate(2-) + NAD(+)  (intracellular)
   Genes: ZMO0677
   KEGG R00994

3. 3-Isopropylmalate:NAD+ oxidoreductase (MNXR3132_i), EC 1.1.1.85
   H(+) + NADH(2-) + (2S)-2-isopropyl-3-oxosuccinate(2-) <=> NAD(+) + (2R,3S)-3-isopropylmalate(2-)  (intracellular)
   Genes: ZMO0677
   KEGG R04426

4. 3-Isopropylmalate hydro-lyase (MNXR3133_i), EC 4.2.1.33
   (2R,3S)-3-isopropylmalate(2-) <=> 2-isopropylmaleate(2-) + H2O  (intracellular)
   Genes: ZMO0105 or ZMO0106
   KEGG R04001

5. 2-Isopropylmalate hydro-lyase (MNXR3134_i), EC 4.2.1.33
   (2S)-2-isopropylmalate(2-) <=> 2-isopropylmaleate(2-) + H2O  (intracellular)
   Genes: ZMO0105 or ZMO0106
   KEGG R03968

6. L-leucine:NAD+ oxidoreductase (deaminating) (MNXR5732_i), EC 1.4.1.9
   H(+) + NADH(2-) + NH4(+) + 4-methyl-2-oxopentanoate <=> L-leucine zwitterion + H2O + NAD(+)  (intracellular)
   Genes: ZMO0115 or ZMO0913
   KEGG R01088

7. L-Leucine:2-oxoglutarate aminotransferase (MNXR31792_i), EC 2.6.1.42, 2.6.1.6, 2.6.1.67
   4-methyl-2-oxopentanoate + L-glutamate <=> L-leucine zwitterion + 2-oxoglutarate  (intracellular)
   Genes: ZMO0115 or ZMO0913
   KEGG R01090

8. L-Valine:2-oxoglutarate aminotransferase (MNXR32586_i), EC 2.6.1.42, 2.6.1.6
   3-methyl-2-oxobutanoate + L-glutamate <=> L-valine zwitterion + 2-oxoglutarate  (intracellular)
   Genes: ZMO0115 or ZMO0913
   KEGG R01214

9. L-Isoleucine:2-oxoglutarate aminotransferase (MNXR31743_i), EC 2.6.1.42, 2.6.1.67
   2-oxoglutarate + L-isoleucine zwitterion <=> (S)-3-methyl-2-oxovalerate + L-glutamate  (intracellular)
   Genes: ZMO0115 or ZMO0913
   KEGG R02199

10. (R)-2,3-Dihydroxy-3-methylpentanoate hydro-lyase (MNXR1536_i), EC 4.2.1.9
   H2O + (S)-3-methyl-2-oxovalerate <=> (2R,3R)-2,3-dihydroxy-3-methylpentanoate  (intracellular)
   Genes: ZMO1792
   KEGG R05070

11. (R)-2,3-Dihydroxy-3-methylpentanoate:NADP+ oxidoreductase (isomerizing) (MNXR15892_i), EC 1.1.1.86
   H(+) + (R)-3-hydroxy-3-methyl-2-oxopentanoate + NADPH <=> (2R,3R)-2,3-dihydroxy-3-methylpentanoate + NADP(+)  (intracellular)
   Genes: ZMO1141
   KEGG R05068

12. (R)-2,3-Dihydroxy-3-methylbutanoate:NADP+ oxidoreductase (isomerizing) (MNXR15675_i), EC 1.1.1.86
   H(+) + 3-hydroxy-3-methyl-2-oxobutanoate + NADPH <=> NADP(+) + 2,3-dihydroxy-3-methylbutanoate  (intracellular)
   Genes: ZMO1141
   KEGG R04440

13. 2,3-Dihydroxy-3-methylbutanoate hydro-lyase (MNXR1535_i), EC 4.2.1.9
   2,3-dihydroxy-3-methylbutanoate <=> H2O + 3-methyl-2-oxobutanoate  (intracellular)
   Genes: ZMO1792
   KEGG R01209, R04441

14. acetyl-CoA:3-methyl-2-oxobutanoate C-acetyltransferase (thioester-hydrolysing, carboxymethyl-forming) (MNXR3135_i), EC 2.3.3.13, 4.1.3.12
   H2O + acetyl-CoA(4-) + 3-methyl-2-oxobutanoate <=> H(+) + CoA + (2S)-2-isopropylmalate(2-)  (intracellular)
   Genes: ZMO0903
   KEGG R01213

15. L-Valine:pyruvate aminotransferase (MNXR5342_i), EC 2.6.1.66
   3-methyl-2-oxobutanoate + L-alanine zwitterion <=> L-valine zwitterion + pyruvate  (intracellular)
   Genes: ZMO0115 or ZMO0913
   KEGG R01215

16. pyruvate:2-oxobutanoate acetaldehydetransferase (decarboxylating) (MNXR385_i), EC 2.2.1.6, 4.1.3.18
   H(+) + 2-oxobutanoate + pyruvate <=> (S)-2-hydroxy-2-ethyl-3-oxobutanoate + CO(2)  (intracellular)
   Genes: ZMO0687 or ZMO1139 or ZMO1140
   KEGG R08648

17. (S)-2-Aceto-2-hydroxybutanoate:NADP+ oxidoreductase (isomerizing) (MNXR15893_i), EC 1.1.1.86, 5.4.99.3
   (S)-2-hydroxy-2-ethyl-3-oxobutanoate <=> (R)-3-hydroxy-3-methyl-2-oxopentanoate  (intracellular)
   Genes: ZMO1141
   KEGG R05069

18. pyruvate:pyruvate acetaldehydetransferase (decarboxylating) (MNXR392_i), EC 2.2.1.6, 4.1.3.18
   H(+) + 2 pyruvate <=> CO(2) + 2-acetyllactate  (intracellular)
   Genes: ZMO0687 or ZMO1139 or ZMO1140
   KEGG R00006, R00226

19. 2-Acetolactate methylmutase (MNXR6714_i), EC 1.1.1.86, 5.4.99.3
   3-hydroxy-3-methyl-2-oxobutanoate <=> 2-acetyllactate  (intracellular)
   Genes: ZMO1141
   KEGG R03052, R05071

20. R01652 (MNXR3962_i), EC 1.1.1.85
   H(+) + (2S)-2-isopropyl-3-oxosuccinate(2-) <=> CO(2) + 4-methyl-2-oxopentanoate  (intracellular)
   Genes: ZMO0677
   KEGG R01652

21. L-Valine:NAD+ oxidoreductase(deaminating) (MNXR14818_i), EC 1.4.1.23, 1.4.1.9
   H(+) + NADH(2-) + NH4(+) + 3-methyl-2-oxobutanoate <=> L-valine zwitterion + H2O + NAD(+)  (intracellular)
   Genes: ZMO0115 or ZMO0913
   KEGG R01434

22. L-Isoleucine:NAD+ oxidoreductase(deaminating) (MNXR14982_i), EC 1.4.1.9
   H2O + L-isoleucine zwitterion + NAD(+) <=> H(+) + NADH(2-) + NH4(+) + (S)-3-methyl-2-oxovalerate  (intracellular)
   Genes: ZMO0115 or ZMO0913
   KEGG R02196

23. L-threonine ammonia-lyase (2-oxobutanoate-forming) (MNXR5058_i), EC 4.3.1.19
   NH4(+) + 2-oxobutanoate <=> L-threonine zwitterion  (intracellular)
   Genes: ZMO1275
   KEGG R00996

24. (R)-2-Methylmalate hydro-lyase (MNXR7636_i), EC 4.2.1.35
   H2O + citraconate(2-) <=> D-citramalate(2-)  (intracellular)
   Genes: ZMO0105 or ZMO0106
   KEGG R03896

Genes: ZMO1275, ZMO0115, ZMO0913, ZMO0105, ZMO0106, ZMO0677, ZMO1141, ZMO0903, ZMO1792, ZMO0687, ZMO1139, ZMO1140